90245.4 (emmamglass/PATHGENN): Alanine, aspartate and glutamate metabolism
Organism: Oligella urethralis
19 reactions and 24 genes.
The model file names no subsystems; reactions are grouped by the subsystem or pathway that their identifiers have in BiGG, VMH, KEGG or MetaCyc, so a group may be only a fragment of its pathway.
Gene identifiers with a prefix, such as our:CEQ07_00355, appear to be sequence matches in KEGG and can belong to other species.

reaction | equation | compartment | EC | gene rule | PMID
ASNN | L-Asparagine + H2O → NH3 + L-Aspartate | cytosol | 3.5.1.1, 3.5.1.38 | our:CEQ07_00355 or pbm:CL52_11595 or mms:mma_1624 | -
2-oxoglutarate-glutamate aminotransferase | 2-Oxoglutarate + L-Aspartate ⇌ L-Glutamate + Oxaloacetate | cytosol | 2.6.1.1 | hhl:Halha_0382 | -
Glutamate Dehydrogenase 2 | H2O + NADP + L-Glutamate ⇌ NADPH + NH3 + 2-Oxoglutarate + H+ | cytosol | 1.4.1.3, 1.4.1.4 | sacz:AOT14_29160 or our:CEQ07_04470 or our:CEQ07_07905 | -
L-Glutamate:NAD+ oxidoreductase (deaminating) | H2O + NAD + L-Glutamate ⇌ NADH + NH3 + 2-Oxoglutarate + H+ | cytosol | 1.4.1.2, 1.4.1.3, 1.4.1.4 | our:CEQ07_04470 | -
Gaba Transaminase | GABA + 2-Oxoglutarate ⇌ L-Glutamate + 4-Oxobutanoate | cytosol | 2.6.1.19 | our:CEQ07_01280 or our:CEQ07_02040 | -
Glucosamine--Fructose-6-Phosphate Aminotransferase (Isomerizing) | L-Glutamine + D-fructose-6-phosphate ⇌ L-Glutamate + D-Glucosamine phosphate | cytosol | 2.6.1.16 | our:CEQ07_04115 | -
Glutamate-Ammonia Ligase | ATP + NH3 + L-Glutamate → ADP + Phosphate + L-Glutamine + H+ | cytosol | 6.3.1.2 | our:CEQ07_05570 | -
GLUN | H2O + L-Glutamine → NH3 + L-Glutamate | cytosol | 3.5.1.2, 3.5.1.38, 6.3.5.4 | haxi:HAALTHF_04080n or our:CEQ07_03245 or our:CEQ07_03240 | -
(S)-1-Pyrroline-5-Carboxylate:Nadp+ Oxidoreductase | 2 H2O + NADP + 1-Pyrroline-5-carboxylate ⇌ NADPH + L-Glutamate + H+ | cytosol | 1.5.1.12 | our:CEQ07_10650 | -
1-Pyrroline-5-Carboxylate Dehydrogenase | 2 H2O + NAD + 1-Pyrroline-5-carboxylate ⇌ NADH + L-Glutamate + H+ | cytosol | 1.5.1.12 | our:CEQ07_10650 | -
ALT | 2-Oxoglutarate + L-Alanine ⇌ Pyruvate + L-Glutamate | cytosol | 2.6.1.2 | lhk:LHK_02491 | -
L-Alanine:NAD+ oxidoreductase (deaminating) | H2O + NAD + L-Alanine ⇌ NADH + NH3 + Pyruvate + H+ | cytosol | 1.4.1.1 | avc:NCTC10951_01568 | -
Succinate-Semialdehyde Dehydrogenase (Nad(P)+) | 4-Oxobutanoate + H2O + NADP ⇌ Succinate + NADPH + 2 H+ | cytosol | 1.2.1.16, 1.2.1.79 | our:CEQ07_01290 or our:CEQ07_00045 | -
Succinate-semialdehyde dehydrogenase | H2O + NAD + 4-Oxobutanoate ⇌ NADH + Succinate + 2 H+ | cytosol | 1.2.1.16, 1.2.1.24 | our:CEQ07_01290 or our:CEQ07_00045 | -
2-Oxoglutaramate amidohydrolase | 2-Oxoglutaramate + H2O ⇌ NH3 + 2-Oxoglutarate | cytosol | 3.5.1.-, 3.5.1.111, 3.5.1.3 | gtn:GTNG_0839 or hgn:E6W36_08880 | -
2-Oxosuccinamate amidohydrolase | 2-Oxosuccinamate + H2O ⇌ NH3 + Oxaloacetate | cytosol | 3.5.1.-, 3.5.1.3 | gtn:GTNG_0839 or hgn:E6W36_08880 | -
L-Aspartate ammonia-lyase | L-Aspartate ⇌ Fumarate + NH3 | cytosol | 3.5.1.38, 4.3.1.1 | our:CEQ07_00075 | -
2-(Nomega-L-arginino)succinate arginine-lyase (fumarate-forming) | L-Argininosuccinate ⇌ L-Arginine + Fumarate | cytosol | 4.3.2.1 | our:CEQ07_07295 | -
ARGSS | ATP + L-Aspartate + Citrulline → PPi + AMP + 2 H+ + L-Argininosuccinate | cytosol | 6.3.4.5 | our:CEQ07_04415 | -